Glycerolipid metabolism in Tetragenococcus halophilus NBRC 12172
Subsystem of KBase model GCF_000283615.1, a genome-scale metabolic model of Tetragenococcus halophilus NBRC 12172. It holds 3 reactions and 5 genes.
The model file names no subsystems; reactions are grouped by the subsystem or pathway that their identifiers have in BiGG, VMH, KEGG or MetaCyc, so a group may be only a fragment of its pathway.

reaction | equation | compartment | EC | gene rule | PMID
rxn00762_c0: glycerol:NAD+ 2-oxidoreductase | NAD + Glycerol ⇌ NADH + H+ + Glycerone | cytosol | 1.1.1.6 | TEH_RS07725 and TEH_RS02325 | -
rxn00615_c0: ATP:glycerol 3-phosphotransferase | ATP + Glycerol ⇌ ADP + H+ + Glycerol-3-phosphate | cytosol | 2.7.1.30 | TEH_RS08045 | -
rxn00763_c0: Glycerol:NAD+ oxidoreductase | NAD + Glycerol ⇌ NADH + H+ + D-Glyceraldehyde | cytosol | 1.1.1.-, 1.1.1.1, 1.1.1.21 | TEH_RS09135 and TEH_RS10290 | -

Genes: TEH_RS07725, TEH_RS02325, TEH_RS08045, TEH_RS09135, TEH_RS10290